Riboflavin metabolism in Clostridioides difficile CD196
Subsystem of 645462.3 (emmamglass/PATHGENN), a genome-scale metabolic model of Clostridioides difficile CD196. It holds 10 reactions and 16 genes.
The model file names no subsystems; reactions are grouped by the subsystem or pathway that their identifiers have in BiGG, VMH, KEGG or MetaCyc, so a group may be only a fragment of its pathway.
Gene identifiers with a prefix, such as vhl:BME96_15615, appear to be sequence matches in KEGG and can belong to other species.

1. 5-amino-6-(5-phosphoribitylamino)uracil phosphatase, EC 3.1.3.-, 3.1.3.104
   5-Amino-6--5-phosphoribitylaminouracil + H2O => 4--1-D-Ribitylamino-5-aminouracil + Phosphate  (cytosol)
   Genes: vhl:BME96_15615 or pof:GS400_19460 or vig:BKP57_17365 or fpd:CTM68_09610 or erm:EYR00_04730 or ebm:SG0102_09960 or bso:BSNT_06749

2. 5-amino-6-(D-ribitylamino)uracil butanedionetransferase, EC 2.5.1.78
   4--1-D-Ribitylamino-5-aminouracil + 3-4-dihydroxy-2-butanone4-phosphate => 2 H2O + Phosphate + H+ + 6-7-Dimethyl-8--1-D-ribityllumazine  (cytosol)
   Genes: cdc:CD196_1620

3. 6,7-Dimethyl-8-(1-D-ribityl)lumazine:6,7-dimethyl-8-(1-D-ribityl), EC 2.5.1.9
   2 6-7-Dimethyl-8--1-D-ribityllumazine + H+ => Riboflavin + 4--1-D-Ribitylamino-5-aminouracil  (cytosol)
   Genes: cdf:CD630_16990

4. ATP:riboflavin 5'-phosphotransferase, EC 2.7.1.26
   Riboflavin + ATP <=> ADP + FMN  (cytosol)
   Genes: sbr:SY1_23010 or cdc:CD196_1177 or fsa:C5Q98_01020

5. ATP:FMN adenylyltransferase, EC 2.7.7.2
   ATP + FMN => PPi + FAD  (cytosol)
   Genes: sbr:SY1_23010 or cdc:CD196_1177 or fsa:C5Q98_01020

6. Fmn Hydrolase, EC 3.1.3.-, 3.1.3.102, 3.1.3.2
   H2O + FMN => Phosphate + H+ + Riboflavin  (cytosol)
   Genes: erm:EYR00_04730 or ebm:SG0102_09960

7. GTP 7,8-8,9-dihydrolase (diphosphate-forming), EC 3.5.4.25
   3 H2O + GTP => 2,5-Diamino-6-(5'-phosphoribosylamino)-4-pyrimidineone + PPi + Formate + 3 H+  (cytosol)
   Genes: arn:CGK93_10245 or cdc:CD196_1621 or cdf:CD630_16980

8. 2,5-Diamino-6-hydroxy-4-(5-phosphoribosylamino)-pyrimidine 2-aminohydrolase, EC 3.5.4.26
   H2O + H+ + 2,5-Diamino-6-(5'-phosphoribosylamino)-4-pyrimidineone => 5-Amino-6--5-phosphoribosylaminouracil + NH3  (cytosol)
   Genes: cdc:CD196_1623

9. 5-Amino-6-(5-Phosphoribitylamino)Uracil:Nadp+ 1'-Oxidoreductase, EC 1.1.1.193
   NADP + 5-Amino-6--5-phosphoribitylaminouracil <=> NADPH + H+ + 5-Amino-6--5-phosphoribosylaminouracil  (cytosol)
   Genes: cdc:CD196_1623

10. 3,4-Dihydroxy-2-butanone 4-phosphate synthase, EC 4.1.99.12
   D-Ribulose5-phosphate => 3-4-dihydroxy-2-butanone4-phosphate + Formate + H+  (cytosol)
   Genes: cdc:CD196_1621 or cdf:CD630_16980